One subsystem of Lactobacillus oligofermentans DSM 15707 = LMG 22743 (Tjmoutinho/Lactobacillus), a genome-scale metabolic model of Paucilactobacillus oligofermentans DSM 15707 = LMG 22743: 4 reactions and 4 genes.
The model file names no subsystems; reactions are grouped by the subsystem or pathway that their identifiers have in BiGG, VMH, KEGG or MetaCyc, so a group may be only a fragment of its pathway.

reaction | equation | compartment | EC | gene rule | PMID
N-Formyl-L-aspartate amidohydrolase | H2O + N-Formyl-L-aspartate ⇌ L-Aspartate + Formate | cytosol | 3.5.1.15, 3.5.1.8 | 1423778_._4_._peg_._927 | -
N-Formimino-L-glutamate formiminohydrolase | L-Glutamate + Formamide → H2O + N-Formimino-L-glutamate | cytosol | 3.5.3.8 | 1423778_._4_._peg_._1029 | -
5-Formiminotetrahydrofolate:L-glutamate N-formiminotransferase | L-Glutamate + 5-Formiminotetrahydrofolate ⇌ Tetrahydrofolate + N-Formimino-L-glutamate | cytosol | 2.1.2.5 | 1423778_._4_._peg_._1751 | -
D-erythro-1-(Imidazol-4-yl)glycerol 3-phosphate hydro-lyase | D-erythro-imidazol-glycerol-phosphate → H2O + imidazole acetol-phosphate | cytosol | 4.2.1.19 | 1423778_._4_._peg_._75 | -

Genes: 1423778_._4_._peg_._927, 1423778_._4_._peg_._1029, 1423778_._4_._peg_._75, 1423778_._4_._peg_._1751

Subsystem: Histidine metabolism